Pathway: Microbial metabolism in diverse environments - Mammaliicoccus sciuri (part 2 of 2)
KEGG pathway sscu01120
Organism: Mammaliicoccus sciuri (Prokaryotes > Bacteria > Bacilli > Mammaliicoccus)
Derived from the reference map by orthology, which does not show that the pathway is active here.

[Further reactions]
Nitrate <=> Nitrite. Nitrate + Hydroquinone <=> Nitrite + Quinone + H2O (R09497, EC 1.7.5.1). Catalysed by nitrate reductase / nitrite oxidoreductase, alpha subunit: CEP64_02085; nitrate reductase / nitrite oxidoreductase, beta subunit: narH; nitrate reductase gamma subunit: narI.
Acetaldehyde <=> Acetate. Acetaldehyde + NAD+ + H2O <=> Acetate + NADH + H+ (R00710, EC 1.2.1.3). Catalysed by aldehyde dehydrogenase (NAD+): CEP64_01055, CEP64_02765.
Acetaldehyde <=> Acetate. Acetaldehyde + NADP+ + H2O <=> Acetate + NADPH + H+ (R00711, EC 1.2.1.-). Catalysed by aldehyde dehydrogenase: CEP64_10015.
Glycolaldehyde <=> Glycolate. Glycolaldehyde + NAD+ + H2O <=> Glycolate + NADH + H+ (R01333, EC 1.2.1.21). Catalysed by lactaldehyde dehydrogenase / glycolaldehyde dehydrogenase: CEP64_13875.
Glycolate <=> Glyoxylate. Glycolate + Oxygen <=> Glyoxylate + Hydrogen peroxide (R00475, EC 1.1.3.15). Catalysed by glycolate dehydrogenase iron-sulfur subunit: CEP64_02615.
Glycolate <=> Glyoxylate. Glycolate + Acceptor <=> Glyoxylate + Reduced acceptor (R00476, EC 1.1.99.14). Catalysed by glycolate dehydrogenase iron-sulfur subunit: CEP64_02615.
Glycolate <=> Glyoxylate. Glycolate + NAD+ <=> Glyoxylate + NADH + H+ (R00717, EC 1.1.1.26). Catalysed by glyoxylate reductase: CEP64_09040.
Pyruvate <=> Phosphoenolpyruvate. ATP + Pyruvate <=> ADP + Phosphoenolpyruvate (R00200, EC 2.7.1.40). Catalysed by pyruvate kinase: pyk (CEP64_04815).
Pyruvate <=> Acetyl-CoA. Pyruvate + CoA + NAD+ <=> Acetyl-CoA + CO2 + NADH + H+ (R00209, EC 1.2.1.104). Catalysed by pyruvate dehydrogenase E1 component subunit alpha: pdhA (CEP64_08030); pyruvate dehydrogenase E1 component subunit beta: CEP64_08025; dihydrolipoyl dehydrogenase: lpdA (CEP64_05750), lpdA (CEP64_08015); pyruvate dehydrogenase E2 component (dihydrolipoyllysine-residue acetyltransferase): CEP64_08020.
Succinate semialdehyde <=> Succinate. Succinate semialdehyde + NAD+ + H2O <=> Succinate + NADH + H+ (R00713, EC 1.2.1.16). Catalysed by succinate-semialdehyde dehydrogenase / glutarate-semialdehyde dehydrogenase: CEP64_04275, CEP64_10955.
Succinate semialdehyde <=> Succinate. Succinate semialdehyde + NADP+ + H2O <=> Succinate + NADPH + H+ (R00714, EC 1.2.1.16, 1.2.1.79). Catalysed by succinate-semialdehyde dehydrogenase / glutarate-semialdehyde dehydrogenase: CEP64_04275, CEP64_10955.
L-Glutamate <=> L-Glutamine. 2 L-Glutamate + NADP+ <=> L-Glutamine + 2-Oxoglutarate + NADPH + H+ (R00114, EC 1.4.1.13). Catalysed by glutamate synthase (NADPH) large chain: CEP64_12080; glutamate synthase (NADPH) small chain: CEP64_12075.
L-Glutamate <=> 2-Oxoglutarate. L-Glutamate + NAD+ + H2O <=> 2-Oxoglutarate + Ammonia + NADH + H+ (R00243, EC 1.4.1.2). Catalysed by glutamate dehydrogenase: CEP64_00120, CEP64_08890.
2-Oxoglutarate <=> Succinyl-CoA. 2-Oxoglutarate + CoA + NAD+ <=> Succinyl-CoA + CO2 + NADH + H+ (R08549, EC 1.2.1.105). Catalysed by 2-oxoglutarate dehydrogenase E1 component: CEP64_06240; dihydrolipoyl dehydrogenase: lpdA; 2-oxoglutarate dehydrogenase E2 component (dihydrolipoamide succinyltransferase): CEP64_06245.
4-Aminobutanoate <=> Succinate semialdehyde. 4-Aminobutanoate + 2-Oxoglutarate <=> Succinate semialdehyde + L-Glutamate (R01648, EC 2.6.1.19). Catalysed by 4-aminobutyrate aminotransferase / (S)-3-amino-2-methylpropionate transaminase / 5-aminovalerate transaminase: CEP64_10965.
L-Glutamyl-tRNA(Glu) <=> (S)-4-Amino-5-oxopentanoate. L-Glutamyl-tRNA(Glu) + NADPH + H+ <=> (S)-4-Amino-5-oxopentanoate + tRNA(Glu) + NADP+ (R04109, EC 1.2.1.70). Catalysed by glutamyl-tRNA reductase: CEP64_04935.
(S)-4-Amino-5-oxopentanoate <=> 5-Aminolevulinate. 5-Aminolevulinate <=> (S)-4-Amino-5-oxopentanoate (R02272, EC 5.4.3.8). Catalysed by glutamate-1-semialdehyde 2,1-aminomutase: CEP64_03765, hemL (CEP64_04960).
5-Aminolevulinate <=> Porphobilinogen. 2 5-Aminolevulinate <=> Porphobilinogen + 2 H2O (R00036, EC 4.2.1.24). Catalysed by porphobilinogen synthase: CEP64_04955.
Porphobilinogen <=> Hydroxymethylbilane. 4 Porphobilinogen + H2O <=> Hydroxymethylbilane + 4 Ammonia (R00084, EC 2.5.1.61). Catalysed by hydroxymethylbilane synthase: CEP64_04945.
Hydroxymethylbilane <=> Uroporphyrinogen III. Hydroxymethylbilane <=> Uroporphyrinogen III + H2O (R03165, EC 4.2.1.75). Catalysed by uroporphyrinogen-III synthase: CEP64_04950.
Uroporphyrinogen III <=> Precorrin 2. 2 S-Adenosyl-L-methionine + Uroporphyrinogen III <=> 2 S-Adenosyl-L-homocysteine + Precorrin 2 (R03194, EC 2.1.1.107). Catalysed by uroporphyrin-III C-methyltransferase: cobA (CEP64_00325), cobA (CEP64_13105).
3-Phospho-D-glycerate <=> 3-Phosphonooxypyruvate. 3-Phospho-D-glycerate + NAD+ <=> 3-Phosphonooxypyruvate + NADH + H+ (R01513, EC 1.1.1.95). Catalysed by D-3-phosphoglycerate dehydrogenase / 2-oxoglutarate reductase: CEP64_04660.
D-Ribose 5-phosphate <=> 5-Phospho-alpha-D-ribose 1-diphosphate. ATP + D-Ribose 5-phosphate <=> AMP + 5-Phospho-alpha-D-ribose 1-diphosphate (R01049, EC 2.7.6.1). Catalysed by ribose-phosphate pyrophosphokinase: CEP64_11880.
D-Lysine <=> 6-Amino-2-oxohexanoate. D-Lysine + 2-Oxo acid <=> 6-Amino-2-oxohexanoate + D-Amino acid (R02851, EC 2.6.1.21). Catalysed by D-alanine transaminase: dat (CEP64_04495).
L-Serine <=> O-Acetyl-L-serine. L-Serine + Acetyl-CoA <=> O-Acetyl-L-serine + CoA (R00586, EC 2.3.1.30). Catalysed by serine O-acetyltransferase: cysE (CEP64_11640).
Hydrogen sulfide + O-Acetyl-L-serine <=> Acetate + L-Cysteine. O-Acetyl-L-serine + Hydrogen sulfide <=> L-Cysteine + Acetate (R00897, EC 2.5.1.47). Catalysed by cysteine synthase: cysK (CEP64_11815).
L-Serine <=> 5,10-Methylenetetrahydromethanopterin. L-Serine + 5,6,7,8-Tetrahydromethanopterin <=> 5,10-Methylenetetrahydromethanopterin + Glycine + H2O (R09099, EC 2.1.2.1). Catalysed by glycine hydroxymethyltransferase: CEP64_02815.
2-Phospho-D-glycerate <=> 3-Phospho-D-glycerate (R01518, EC 5.4.2.11, 5.4.2.12). Catalysed by 2,3-bisphosphoglycerate-dependent phosphoglycerate mutase: gpmA (CEP64_01075), CEP64_06420, CEP64_10765; 2,3-bisphosphoglycerate-independent phosphoglycerate mutase: CEP64_09530.
alpha-D-Glucose 6-phosphate <=> beta-D-Fructose 6-phosphate (R02740, EC 5.3.1.9). Catalysed by glucose-6-phosphate isomerase: CEP64_08875.
Formate <=> CO2. Formate + NAD+ <=> H+ + CO2 + NADH (R00519, EC 1.17.1.9). Catalysed by formate dehydrogenase: CEP64_10490; formate dehydrogenase major subunit: CEP64_01870.
2,3-Dihydroxytoluene <=> 2-Hydroxy-6-keto-2,4-heptadienoate. 2,3-Dihydroxytoluene + Oxygen <=> 2-Hydroxy-6-keto-2,4-heptadienoate (R04089, EC 1.13.11.2). Catalysed by catechol 2,3-dioxygenase: CEP64_01530.
D-Gluconic acid <=> 6-Phospho-D-gluconate. ATP + D-Gluconic acid <=> ADP + 6-Phospho-D-gluconate (R01737, EC 2.7.1.12). Catalysed by gluconokinase: gntK (CEP64_03270).
L-Aspartate 4-semialdehyde <=> (2S,4S)-4-Hydroxy-2,3,4,5-tetrahydrodipicolinate. L-Aspartate 4-semialdehyde + Pyruvate <=> (2S,4S)-4-Hydroxy-2,3,4,5-tetrahydrodipicolinate + H2O (R10147, EC 4.3.3.7). Catalysed by 4-hydroxy-tetrahydrodipicolinate synthase: CEP64_06330, dapA (CEP64_13290).
3-Hydroxypimeloyl-CoA <=> 3-Oxopimeloyl-CoA. 3-Hydroxypimeloyl-CoA + NAD+ <=> 3-Oxopimeloyl-CoA + NADH + H+ (R05305, EC 1.1.1.35). Catalysed by 3-hydroxyacyl-CoA dehydrogenase: CEP64_00195.
3-Oxopimeloyl-CoA <=> Glutaryl-CoA. 3-Oxopimeloyl-CoA + CoA <=> Glutaryl-CoA + Acetyl-CoA (R05586, EC 2.3.1.16). Catalysed by acetyl-CoA acyltransferase: CEP64_00200.
D-Tagaturonate <=> D-Fructuronate (R11624, EC 5.1.2.7). Catalysed by tagaturonate epimerase: CEP64_11065.
(S)-Allantoin <=> Allantoate. (S)-Allantoin + H2O <=> Allantoate (R02425, EC 3.5.2.5). Catalysed by allantoinase: CEP64_13200.
Ammonia <=> L-Glutamine. ATP + L-Glutamate + Ammonia <=> ADP + Orthophosphate + L-Glutamine (R00253, EC 6.3.1.2). Catalysed by glutamine synthetase: glnA (CEP64_06800).
(S)-Ureidoglycolate <=> Oxalureate. (S)-Ureidoglycolate + NAD+ <=> Oxalureate + NADH + H+ (R02935, EC 1.1.1.350). Catalysed by ureidoglycolate dehydrogenase (NAD+): CEP64_13225, allD (CEP64_13230).
(S)-Ureidoglycolate <=> Oxalureate. (S)-Ureidoglycolate + NADP+ <=> Oxalureate + NADPH + H+ (R02936, EC 1.1.1.154). Catalysed by ureidoglycolate dehydrogenase (NAD+): CEP64_13225, allD.
Allantoate <=> (S)-Ureidoglycine. Allantoate + H2O <=> (S)-Ureidoglycine + Ammonia + CO2 (R02423, EC 3.5.3.9). Catalysed by allantoate deiminase: CEP64_13215.
(S)-Ureidoglycine <=> (S)-Ureidoglycolate. (S)-Ureidoglycine + H2O <=> (S)-Ureidoglycolate + Ammonia (R05554, EC 3.5.3.26). Catalysed by (S)-ureidoglycine aminohydrolase: CEP64_13220.
3'-Phosphoadenylyl sulfate <=> Adenylyl sulfate. 3'-Phosphoadenylyl sulfate + H2O <=> Adenylyl sulfate + Orthophosphate (R00508, EC 3.1.3.7). Catalysed by bifunctional oligoribonuclease and PAP phosphatase NrnA: CEP64_04780.
O-Succinyl-L-homoserine + Hydrogen sulfide <=> L-Homocysteine + Succinate (R01288, EC 2.5.1.48). Catalysed by cystathionine gamma-synthase: CEP64_12460.
Carbamoyl phosphate <=> Ammonia + CO2. ATP + Ammonia + HCO3- <=> ADP + Carbamoyl phosphate + H2O (R00150, EC 2.7.2.2). Catalysed by carbamate kinase: arcC (CEP64_13250).
D-Glucose 1-phosphate <=> UDP-glucose. UTP + D-Glucose 1-phosphate <=> Diphosphate + UDP-glucose (R00289, EC 2.7.7.9). Catalysed by UTP--glucose-1-phosphate uridylyltransferase: galU (CEP64_10610).
(R)-Lactate <=> Pyruvate. (R)-Lactate + NAD+ <=> Pyruvate + NADH + H+ (R00704, EC 1.1.1.28). Catalysed by D-lactate dehydrogenase: CEP64_03975.
Ethanol <=> Acetaldehyde. Ethanol + NADP+ <=> Acetaldehyde + NADPH + H+ (R00746, EC 1.1.1.2). Catalysed by alcohol dehydrogenase (NADP+): CEP64_12880.
D-Fructose 1-phosphate <=> Glycerone phosphate. D-Fructose 1-phosphate <=> Glycerone phosphate + D-Glyceraldehyde (R02568, EC 4.1.2.13). Catalysed by fructose-bisphosphate aldolase, class I: CEP64_00395; fructose-bisphosphate aldolase, class II: CEP64_01140, fba.
alpha-D-Glucose <=> beta-D-Glucose (R01602, EC 5.1.3.3). Catalysed by aldose 1-epimerase: CEP64_10975.
beta-D-Glucose <=> D-Glucono-1,5-lactone. beta-D-Glucose + NAD+ <=> D-Glucono-1,5-lactone + NADH + H+ (R01520, EC 1.1.1.47). Catalysed by glucose 1-dehydrogenase: CEP64_02225.
beta-D-Glucose <=> D-Glucono-1,5-lactone. beta-D-Glucose + NADP+ <=> D-Glucono-1,5-lactone + NADPH + H+ (R01521, EC 1.1.1.47). Catalysed by glucose 1-dehydrogenase: CEP64_02225.
beta-D-Glucose <=> beta-D-Glucose 6-phosphate. ATP + beta-D-Glucose <=> ADP + beta-D-Glucose 6-phosphate (R01600, EC 2.7.1.2). Catalysed by glucokinase: CEP64_05570.
alpha-D-Glucose <=> alpha-D-Glucose 6-phosphate. ATP + alpha-D-Glucose <=> ADP + alpha-D-Glucose 6-phosphate (R01786, EC 2.7.1.2). Catalysed by glucokinase: CEP64_05570.
D-Glucose 1-phosphate <=> alpha-D-Glucose 6-phosphate (R00959, EC 5.4.2.2). Catalysed by phosphoglucomutase: CEP64_10605.
myo-Inositol <=> 2,4,6/3,5-Pentahydroxycyclohexanone. myo-Inositol + NAD+ <=> 2,4,6/3,5-Pentahydroxycyclohexanone + NADH + H+ (R01183, EC 1.1.1.18). Catalysed by myo-inositol 2-dehydrogenase / D-chiro-inositol 1-dehydrogenase: iolG (CEP64_10825), CEP64_10840.
2,4,6/3,5-Pentahydroxycyclohexanone <=> 3D-3,5/4-Trihydroxycyclohexane-1,2-dione. 2,4,6/3,5-Pentahydroxycyclohexanone <=> 3D-3,5/4-Trihydroxycyclohexane-1,2-dione + H2O (R02782, EC 4.2.1.44). Catalysed by inosose dehydratase: iolE (CEP64_10835).
3D-3,5/4-Trihydroxycyclohexane-1,2-dione <=> 5-Deoxy-D-glucuronate. 3D-3,5/4-Trihydroxycyclohexane-1,2-dione + H2O <=> 5-Deoxy-D-glucuronate (R08603, EC 3.7.1.22). Catalysed by 3D-(3,5/4)-trihydroxycyclohexane-1,2-dione acylhydrolase (decyclizing): iolD (CEP64_10845).
5-Deoxy-D-glucuronate <=> 2-Deoxy-5-keto-D-gluconic acid (R08503, EC 5.3.1.30). Catalysed by 5-deoxy-glucuronate isomerase: iolB (CEP64_10855).
2-Deoxy-5-keto-D-gluconic acid <=> 2-Deoxy-5-keto-D-gluconic acid 6-phosphate. 2-Deoxy-5-keto-D-gluconic acid + ATP <=> 2-Deoxy-5-keto-D-gluconic acid 6-phosphate + ADP (R05661, EC 2.7.1.92). Catalysed by 5-dehydro-2-deoxygluconokinase: iolC (CEP64_10850).
2-Deoxy-5-keto-D-gluconic acid 6-phosphate <=> Glycerone phosphate. 2-Deoxy-5-keto-D-gluconic acid 6-phosphate <=> 3-Oxopropanoate + Glycerone phosphate (R05378, EC 4.1.2.29). Catalysed by 6-phospho-5-dehydro-2-deoxy-D-gluconate aldolase: fba (CEP64_10820).
Benzoyl phosphate <=> Benzoate. Benzoyl phosphate + H2O <=> Benzoate + Orthophosphate (R01421, EC 3.6.1.7). Catalysed by acylphosphatase: CEP64_06290.
D-Glucuronate <=> D-Fructuronate (R01482, EC 5.3.1.12). Catalysed by glucuronate isomerase: CEP64_03960.
L-Homoserine <=> O-Phospho-L-homoserine. ATP + L-Homoserine <=> ADP + O-Phospho-L-homoserine (R01771, EC 2.7.1.39). Catalysed by homoserine kinase: CEP64_06715.
O-Phospho-L-homoserine <=> L-Threonine. O-Phospho-L-homoserine + H2O <=> L-Threonine + Orthophosphate (R01466, EC 4.2.3.1). Catalysed by threonine synthase: CEP64_06720.
L-Homoserine <=> L-Aspartate 4-semialdehyde. L-Homoserine + NAD+ <=> L-Aspartate 4-semialdehyde + NADH + H+ (R01773, EC 1.1.1.3). Catalysed by homoserine dehydrogenase: CEP64_06725.
L-Homoserine <=> L-Aspartate 4-semialdehyde. L-Homoserine + NADP+ <=> L-Aspartate 4-semialdehyde + NADPH + H+ (R01775, EC 1.1.1.3). Catalysed by homoserine dehydrogenase: CEP64_06725.
L-Homoserine <=> O-Succinyl-L-homoserine. Succinyl-CoA + L-Homoserine <=> CoA + O-Succinyl-L-homoserine (R01777, EC 2.3.1.46). Catalysed by homoserine O-acetyltransferase/O-succinyltransferase: CEP64_12630.
(S)-Lactaldehyde <=> (S)-Lactate. (S)-Lactaldehyde + NAD+ + H2O <=> (S)-Lactate + NADH + H+ (R01446, EC 1.2.1.22). Catalysed by lactaldehyde dehydrogenase / glycolaldehyde dehydrogenase: CEP64_13875.
(S)-Lactate <=> Pyruvate. (S)-Lactate + NAD+ <=> Pyruvate + NADH + H+ (R00703, EC 1.1.1.27). Catalysed by L-lactate dehydrogenase: CEP64_01300.
N-Succinyl-LL-2,6-diaminoheptanedioate <=> LL-2,6-Diaminoheptanedioate. N-Succinyl-LL-2,6-diaminoheptanedioate + H2O <=> Succinate + LL-2,6-Diaminoheptanedioate (R02734, EC 3.5.1.18). Catalysed by succinyl-diaminopimelate desuccinylase: CEP64_04490, CEP64_13315.
meso-2,6-Diaminoheptanedioate <=> L-Lysine. meso-2,6-Diaminoheptanedioate <=> L-Lysine + CO2 (R00451, EC 4.1.1.20). Catalysed by diaminopimelate decarboxylase: lysA (CEP64_06305).
Oxamate + Carbamoyl phosphate <=> Oxalureate. Carbamoyl phosphate + Oxamate <=> Orthophosphate + Oxalureate (R02937, EC 2.1.3.5). Catalysed by oxamate carbamoyltransferase subunit AllF: CEP64_13235.
D-Fructose <=> D-Fructose 1-phosphate. Protein N(pi)-phospho-L-histidine + D-Fructose <=> Protein histidine + D-Fructose 1-phosphate (R03232, EC 2.7.1.202). Catalysed by fructose PTS system EIIA component: CEP64_11040, CEP64_11050; fructose PTS system EIIB component: CEP64_11045; fructose PTS system EIIBC or EIIC component: CEP64_09930, CEP64_11035.
2-Carboxy-2,5-dihydro-5-oxofuran-2-acetate <=> 2-Oxo-2,3-dihydrofuran-5-acetate. 2-Carboxy-2,5-dihydro-5-oxofuran-2-acetate <=> 2-Oxo-2,3-dihydrofuran-5-acetate + CO2 (R03470, EC 4.1.1.44). Catalysed by 4-carboxymuconolactone decarboxylase: CEP64_12800.
D-Allose 6-phosphate <=> D-Allulose 6-phosphate (R09030, EC 5.3.1.6). Catalysed by ribose 5-phosphate isomerase B: rpiB.
D-Allulose 6-phosphate <=> D-Fructose 6-phosphate (R09031, EC 5.1.3.-). Catalysed by D-allulose-6-phosphate 3-epimerase: CEP64_11030.
7-Methyl-3-oxo-6-octenoyl-CoA <=> 5-Methylhex-4-enoyl-CoA + Acetyl-CoA. 7-Methyl-3-oxo-6-octenoyl-CoA + CoA <=> 5-Methylhex-4-enoyl-CoA + Acetyl-CoA (R08091, EC 2.3.1.16). Catalysed by acetyl-CoA acyltransferase: CEP64_00200.
5-Methyl-3-oxo-4-hexenoyl-CoA <=> 3-Methylcrotonyl-CoA. 5-Methyl-3-oxo-4-hexenoyl-CoA + CoA <=> 3-Methylcrotonyl-CoA + Acetyl-CoA (R08095, EC 2.3.1.16). Catalysed by acetyl-CoA acyltransferase: CEP64_00200.
2,3,4,5-Tetrahydrodipicolinate <=> (2S,4S)-4-Hydroxy-2,3,4,5-tetrahydrodipicolinate. 2,3,4,5-Tetrahydrodipicolinate + NAD+ + H2O <=> (2S,4S)-4-Hydroxy-2,3,4,5-tetrahydrodipicolinate + NADH + H+ (R04198, EC 1.17.1.8). Catalysed by 4-hydroxy-tetrahydrodipicolinate reductase: CEP64_06325.
2,3,4,5-Tetrahydrodipicolinate <=> (2S,4S)-4-Hydroxy-2,3,4,5-tetrahydrodipicolinate. 2,3,4,5-Tetrahydrodipicolinate + NADP+ + H2O <=> (2S,4S)-4-Hydroxy-2,3,4,5-tetrahydrodipicolinate + NADPH + H+ (R04199, EC 1.17.1.8). Catalysed by 4-hydroxy-tetrahydrodipicolinate reductase: CEP64_06325.
3-Sulfocatechol <=> 2-Hydroxymuconate. 3-Sulfocatechol + Oxygen + H2O <=> 2-Hydroxymuconate + Sulfite (R07795, EC 1.13.11.2). Catalysed by catechol 2,3-dioxygenase: CEP64_01530.
Chloroacetaldehyde <=> Chloroacetic acid. Chloroacetaldehyde + NAD+ + H2O <=> Chloroacetic acid + NADH + H+ (R05286, EC 1.2.1.3). Catalysed by aldehyde dehydrogenase (NAD+): CEP64_01055, CEP64_02765.
Chloroacetic acid <=> Glycolate. Chloroacetic acid + H2O <=> Glycolate + Hydrochloric acid (R05287, EC 3.8.1.2). Catalysed by 2-haloacid dehalogenase: CEP64_01545, CEP64_02430.
trans-3-Chloroallyl aldehyde <=> trans-3-Chloroacrylic acid. trans-3-Chloroallyl aldehyde + H2O <=> trans-3-Chloroacrylic acid + 2 H+ (R05237, EC 1.2.1.3). Catalysed by aldehyde dehydrogenase (NAD+): CEP64_01055, CEP64_02765.
cis-3-Chloroallyl aldehyde <=> cis-3-Chloroacrylic acid. cis-3-Chloroallyl aldehyde + H2O <=> cis-3-Chloroacrylic acid + 2 H+ (R05238, EC 1.2.1.3). Catalysed by aldehyde dehydrogenase (NAD+): CEP64_01055, CEP64_02765.
3-Vinylcatechol <=> 2-Hydroxy-6-oxoocta-2,4,7-trienoate. 3-Vinylcatechol + Oxygen <=> 2-Hydroxy-6-oxoocta-2,4,7-trienoate (R05404, EC 1.13.11.2). Catalysed by catechol 2,3-dioxygenase: CEP64_01530.
Benzoylacetyl-CoA <=> Benzoyl-CoA. Benzoylacetyl-CoA + CoA <=> Benzoyl-CoA + Acetyl-CoA (R05506, EC 2.3.1.16). Catalysed by acetyl-CoA acyltransferase: CEP64_00200.
4-Chlorocatechol <=> 5-Chloro-2-hydroxymuconic semialdehyde. 4-Chlorocatechol + Oxygen <=> 5-Chloro-2-hydroxymuconic semialdehyde (R05406, EC 1.13.11.2). Catalysed by catechol 2,3-dioxygenase: CEP64_01530.
Lactoyl-CoA <=> (S)-Lactate. Lactoyl-CoA + Acetate <=> (S)-Lactate + Acetyl-CoA (R05508, EC 2.8.3.1). Catalysed by propionate CoA-transferase: CEP64_00180.
D-Mannonate <=> 2-Dehydro-3-deoxy-D-gluconate. D-Mannonate <=> 2-Dehydro-3-deoxy-D-gluconate + H2O (R05606, EC 4.2.1.8). Catalysed by mannonate dehydratase: uxuA (CEP64_11080); mannonate dehydratase: CEP64_11215.
1D-chiro-Inositol <=> 1-Keto-D-chiro-inositol. 1D-chiro-Inositol + NAD+ <=> 1-Keto-D-chiro-inositol + NADH + H+ (R09951, EC 1.1.1.369). Catalysed by myo-inositol 2-dehydrogenase / D-chiro-inositol 1-dehydrogenase: iolG, CEP64_10840.
scyllo-Inositol <=> 2,4,6/3,5-Pentahydroxycyclohexanone. scyllo-Inositol + NADP+ <=> 2,4,6/3,5-Pentahydroxycyclohexanone + NADPH + H+ (R09954, EC 1.1.1.-). Catalysed by scyllo-inositol 2-dehydrogenase (NADP+): CEP64_03380.
3,24-Dioxocholest-4-en-26-oyl-CoA <=> 3-Oxochol-4-en-24-oyl-CoA. 3,24-Dioxocholest-4-en-26-oyl-CoA + CoA <=> 3-Oxochol-4-en-24-oyl-CoA + Propanoyl-CoA (R13467, EC 2.3.1.16). Catalysed by acetyl-CoA acyltransferase: CEP64_00200.
3,22-Dioxochol-4-en-24-oyl-CoA <=> 3-Oxopregnene-20-carboxyl-CoA. 3,22-Dioxochol-4-en-24-oyl-CoA + CoA <=> 3-Oxopregnene-20-carboxyl-CoA + Acetyl-CoA (R13471, EC 2.3.1.16). Catalysed by acetyl-CoA acyltransferase: CEP64_00200.
3-[(3aS,4S,5R,7aS)-5-Hydroxy-7a-methyl-1-oxooctahydro-1H-inden-4-yl]-3-oxopropanoyl-CoA <=> (3aS,4S,5R,7aS)-5-Hydroxy-7a-methyl-1-oxooctahydro-1H-indene-4-carboxyl-CoA + Acetyl-CoA. 3-[(3aS,4S,5R,7aS)-5-Hydroxy-7a-methyl-1-oxooctahydro-1H-inden-4-yl]-3-oxopropanoyl-CoA + CoA <=> (3aS,4S,5R,7aS)-5-Hydroxy-7a-methyl-1-oxooctahydro-1H-indene-4-carboxyl-CoA + Acetyl-CoA (R13479, EC 2.3.1.16). Catalysed by acetyl-CoA acyltransferase: CEP64_00200.
9-Carboxy-6-methyl-3,7-dioxononanoyl-CoA <=> 7-Carboxy-4-methyl-5-oxoheptanoyl-CoA. 9-Carboxy-6-methyl-3,7-dioxononanoyl-CoA + CoA <=> 7-Carboxy-4-methyl-5-oxoheptanoyl-CoA + Acetyl-CoA (R13483, EC 2.3.1.16). Catalysed by acetyl-CoA acyltransferase: CEP64_00200.

[Modules complete in this genome]
Formaldehyde assimilation, ribulose monophosphate pathway (M00345)
Pentose phosphate pathway (Pentose phosphate cycle) (M00004)
Pentose phosphate pathway, oxidative phase, glucose-6P => ribulose-5P (M00006)
Pentose phosphate pathway, non-oxidative phase, fructose-6P => ribose-5P (M00007)
Assimilatory sulfate reduction, sulfate => H2S (M00176)
Phosphate acetyltransferase-acetate kinase pathway, acetyl-CoA => acetate (M00579)
Pentose phosphate pathway, archaea, fructose-6P => ribose-5P (M00580)
